One subsystem of bin_002 (David-Lee86/min-com-choc), a genome-scale metabolic model of an organism or community that the file does not name: 6 reactions and 6 genes.

1. glycogen phosphorylase
   a glycogen + phosphate -> an α-limit dextrin + α-D-glucopyranose 1-phosphate  (cytosol)
   Genes: (bin_002_contig20_15350_17461_-) or (bin_002_contig20_17467_17751_-)

2. RXN-19947
   an α-limit dextrin -> a debranched α-limit dextrin  (cytosol)

3. maltodextrin phosphorylase
   a debranched α-limit dextrin + phosphate -> α-D-glucopyranose 1-phosphate  (cytosol)
   Genes: (bin_002_contig20_15350_17461_-) or (bin_002_contig20_17467_17751_-)

4. alpha-D-Glucose 1-phosphate 1,6-phosphomutase
   α-D-glucopyranose 1-phosphate <-> D-glucopyranose 6-phosphate  (cytosol)
   Genes: (bin_002_contig12_148348_148536_+) or (bin_002_contig12_148581_150083_+)

5. 1,4-alpha-D-glucan glucohydrolase
   a debranched α-limit dextrin + H2O -> D-glucopyranose  (cytosol)

6. ATP:D-glucose 6-phosphotransferase
   D-glucopyranose + ATP -> D-glucopyranose 6-phosphate + ADP + H+  (cytosol)
   Genes: (bin_002_contig19_138196_139083_-) or (bin_002_contig18_207481_208443_-)

Subsystem: glycogen degradation II